AGORA2 Enterococcus faecalis Fly1: Sulfur metabolism
Organism: Enterococcus faecalis Fly1
6 reactions and 15 genes.

1. S-Alkyl-L-cysteine S-oxide alkyl-sulfenate-lyase
   S-Alkyl-L-cysteine S-oxide <-> 2-aminoacrylic acid + Alkyl sulfenate  (cytosol)
   Genes: EFKG_RS05850 or WP_025187192.1 or WP_002375763.1 or EFKG_RS04195

2. thiol-containing-reductant:hydroperoxide oxidoreductase
   2 Aryl thiol + Hydroperoxide <-> H2O + alcohol + Oxidized thiol-containing reductant (R-S-S-R)  (cytosol)
   Genes: WP_002367212.1

3. 2-mercaptoethanesulfonate,acetoacetate:NADP+ oxidoreductase
   Acetoacetate + Coenzyme M + NADP+ <-> CO2 + NADPH + 2-(2-Oxopropylthio)ethanesulfonate  (cytosol)
   Genes: WP_002357780.1

4. S-Methyl-3-phospho-1-thio-D-glycerate phosphohydrolase
   H2O + S-Methyl-3-phospho-1-thio-D-glycerate <-> H+ + S-Methyl-1-thio-D-glycerate + phosphate  (cytosol)
   Genes: EFKG_RS05750

5. Thioredoxin reductase (EC 1.8.1.9)
   H+ + NADPH + Oxidized thioredoxin <-> NADP+ + Reduced thioredoxin  (cytosol)
   Genes: EFKG_RS15960 or EFKG_RS05835 or WP_002376504.1
   MetaNetX MNXR84310

6. Thiosulfate thiol sulfurtransferase
   2 Reduced glutathione + thiosulfate(2-) <-> Oxidized glutathione + Hydrogen sulfide + Sulfite  (cytosol)
   Genes: EFKG_RS11200 or EFKG_RS12875 or WP_002376739.1 or WP_002356959.1 or WP_002377035.1
   MetaNetX MNXR84885